Pathway: Cysteine and methionine metabolism - Taylorella equigenitalis MCE9
KEGG pathway teq00270
Organism: Taylorella equigenitalis MCE9 (Prokaryotes > Bacteria > Betaproteobacteria > Taylorella)
The steps and any description are KEGG's general ones. This genome's genes are matched to them by orthology.
Class: Metabolism > Amino acid metabolism

Cysteine and methionine are sulfur-containing amino acids. Cysteine is synthesized from serine through different pathways in different organism groups. In bacteria and plants, cysteine is converted from serine (via acetylserine) by transfer of hydrogen sulfide. In animals, methionine-derived homocysteine is used as sulfur source and its condensation product with serine (cystathionine) is converted to cysteine. Cysteine is metabolized to pyruvate in multiple routes. Methionine is an essential amino acid, which animals cannot synthesize. In bacteria and plants, methionine is synthesized from aspartate. S-Adenosylmethionine (SAM), synthesized from methionine and ATP, is a methyl group donor in many important transfer reactions including DNA methylation for regulation of gene expression. SAM may also be used to regenerate methionine in the methionine salvage pathway.

Cysteine biosynthesis, serine => cysteine (module M00021, complete in this genome):
1. L-Serine <=> O-Acetyl-L-serine. L-Serine + Acetyl-CoA <=> O-Acetyl-L-serine + CoA (R00586, EC 2.3.1.30). Catalysed by serine O-acetyltransferase: TEQUI_0801.
2. O-Acetyl-L-serine + Hydrogen sulfide => L-Cysteine. O-Acetyl-L-serine + Hydrogen sulfide <=> L-Cysteine + Acetate (R00897, EC 2.5.1.47). Catalysed by cysteine synthase: TEQUI_1270.

Methionine biosynthesis, aspartate => homoserine => methionine (module M00017, partly present):
1. L-Aspartate => 4-Phospho-L-aspartate. ATP + L-Aspartate <=> ADP + 4-Phospho-L-aspartate (R00480, EC 2.7.2.4). Catalysed by aspartate kinase: TEQUI_1209.
2. 4-Phospho-L-aspartate => L-Aspartate 4-semialdehyde. L-Aspartate 4-semialdehyde + Orthophosphate + NADP+ <=> 4-Phospho-L-aspartate + NADPH + H+ (R02291, EC 1.2.1.11). Catalysed by aspartate-semialdehyde dehydrogenase: TEQUI_1481.
3. L-Aspartate 4-semialdehyde <=> L-Homoserine. L-Homoserine + NAD+ <=> L-Aspartate 4-semialdehyde + NADH + H+ (R01773, EC 1.1.1.3). Catalysed by homoserine dehydrogenase: TEQUI_1322. Alternatively: L-Homoserine + NADP+ <=> L-Aspartate 4-semialdehyde + NADPH + H+ (R01775, EC 1.1.1.3). Catalysed by homoserine dehydrogenase: TEQUI_1322.
4. L-Homoserine <=> O-Succinyl-L-homoserine. Succinyl-CoA + L-Homoserine <=> CoA + O-Succinyl-L-homoserine (R01777, EC 2.3.1.46). Catalysed by homoserine O-acetyltransferase/O-succinyltransferase: TEQUI_0452.
5. O-Succinyl-L-homoserine => L-Cystathionine. Reaction R03260. No gene is listed for this step.
6. From the product of step 3: L-Homoserine => O-Phospho-L-homoserine. Reaction R01771. No gene is listed for this step.
7. O-Phospho-L-homoserine => L-Cystathionine. Reaction R13363. No gene is listed for this step.
8. L-Cystathionine => L-Homocysteine. Reaction R01286. No gene is listed for this step.
9. L-Homocysteine => L-Methionine. 5-Methyltetrahydropteroyltri-L-glutamate + L-Homocysteine <=> Tetrahydropteroyltri-L-glutamate + L-Methionine (R04405, EC 2.1.1.14). Catalysed by 5-methyltetrahydropteroyltriglutamate--homocysteine methyltransferase: TEQUI_0936.

Methionine degradation (module M00035, partly present):
1. L-Methionine => S-Adenosyl-L-methionine. Orthophosphate + Diphosphate + S-Adenosyl-L-methionine <=> ATP + L-Methionine + H2O (R00177, EC 2.5.1.6). Catalysed by S-adenosylmethionine synthetase: TEQUI_0446.
2. S-Adenosyl-L-methionine => S-Adenosyl-L-homocysteine. S-Adenosyl-L-methionine + DNA cytosine <=> S-Adenosyl-L-homocysteine + 5-Methylcytosine in DNA (R04858, EC 2.1.1.37). Catalysed by DNA (cytosine-5)-methyltransferase 1: TEQUI_0069, TEQUI_0223, TEQUI_1562, TEQUI_1564.
3. S-Adenosyl-L-homocysteine => L-Homocysteine. S-Adenosyl-L-homocysteine + H2O <=> Adenosine + L-Homocysteine (R00192, EC 3.13.2.1). Catalysed by adenosylhomocysteinase: TEQUI_0445.
4. L-Serine + L-Homocysteine => L-Cystathionine. Reaction R01290. No gene is listed for this step.

Further reactions:
  S-Adenosylmethioninamine => 5'-Methylthioadenosine. S-Adenosylmethioninamine + Putrescine <=> 5'-Methylthioadenosine + Spermidine (R01920, EC 2.5.1.16). Catalysed by spermidine synthase: TEQUI_1436.
  4-Methylthio-2-oxobutanoic acid => L-Methionine. 4-Methylthio-2-oxobutanoic acid + L-Glutamate <=> L-Methionine + 2-Oxoglutarate (R07396, EC 2.6.1.57). Catalysed by aromatic-amino-acid transaminase: TEQUI_1463.
  Methanethiol => L-Methionine. O-Acetyl-L-homoserine + Methanethiol <=> L-Methionine + Acetate (R00651, EC 2.5.1.49). Catalysed by O-acetylhomoserine (thiol)-lyase: TEQUI_1358.
  L-Homoserine => O-Acetyl-L-homoserine. Acetyl-CoA + L-Homoserine <=> CoA + O-Acetyl-L-homoserine (R01776, EC 2.3.1.31). Catalysed by homoserine O-acetyltransferase/O-succinyltransferase: TEQUI_0452.
  O-Acetyl-L-homoserine => L-Homocysteine. O-Acetyl-L-homoserine + Hydrogen sulfide <=> L-Homocysteine + Acetate (R01287, EC 2.5.1.49). Catalysed by O-acetylhomoserine (thiol)-lyase: TEQUI_1358.
  O-Acetyl-L-homoserine => L-Homocysteine. O-Acetyl-L-homoserine + Thiosulfate + Thioredoxin + H+ <=> L-Homocysteine + Sulfite + Thioredoxin disulfide + Acetate (R02026). Catalysed by O-acetylhomoserine (thiol)-lyase: TEQUI_1358.
  Mercaptopyruvate => Pyruvate. Mercaptopyruvate + Thioredoxin <=> Hydrogen sulfide + Pyruvate + Thioredoxin disulfide (R03105, EC 2.8.1.2). Catalysed by thiosulfate/3-mercaptopyruvate sulfurtransferase: TEQUI_0092.
  L-Cysteine <=> D-Cysteine (R00903, EC 5.1.1.10). Catalysed by amino-acid racemase: TEQUI_1568.
  O-Phospho-L-serine <=> 3-Phosphonooxypyruvate. O-Phospho-L-serine + 2-Oxoglutarate <=> 3-Phosphonooxypyruvate + L-Glutamate (R04173, EC 2.6.1.52). Catalysed by phosphoserine aminotransferase: TEQUI_1159.
  3-Phosphonooxypyruvate <=> 3-Phospho-D-glycerate. 3-Phospho-D-glycerate + NAD+ <=> 3-Phosphonooxypyruvate + NADH + H+ (R01513, EC 1.1.1.95). Catalysed by D-3-phosphoglycerate dehydrogenase / 2-oxoglutarate reductase: TEQUI_0604.
  O-Phospho-L-serine => L-Cysteine. O-Phospho-L-serine + Hydrogen sulfide <=> L-Cysteine + Orthophosphate (R07274, EC 2.5.1.47). Catalysed by cysteine synthase: TEQUI_1270.
  (2R)-3-Sulfolactate <=> 3-Sulfopyruvate. (2R)-3-Sulfolactate + NAD+ <=> 3-Sulfopyruvate + NADH + H+ (R07136, EC 1.1.1.37). Catalysed by malate dehydrogenase: TEQUI_1590.

Compounds on the reference map, across all species:
S-Adenosyl-L-methionine; S-Adenosyl-L-homocysteine; Pyruvate; L-Alanine; L-Aspartate; Glutathione; Sulfate; L-Serine; L-Methionine; Sulfite; L-Cysteine; 2-Oxobutanoate; L-Homocysteine; 5'-Methylthioadenosine; 3-Phospho-D-glycerate; L-Homoserine; Hydrogen sulfide; Methanethiol; L-Aspartate 4-semialdehyde; L-Cystine; L-Cysteate; 3-Sulfino-L-alanine; D-Cysteine; Mercaptopyruvate; O-Acetyl-L-serine; O-Phospho-L-serine; O-Acetyl-L-homoserine; O-Phospho-L-homoserine; O-Succinyl-L-homoserine; S-Adenosylmethioninamine; 4-Methylthio-2-oxobutanoic acid; 1-Aminocyclopropane-1-carboxylate; L-Homocystine; Thiocysteine; Dehydroalanine; L-Cystathionine; (S)-2-Aminobutanoate; L-Methionine S-oxide; 4-Phospho-L-aspartate; 5-Methylthio-D-ribose; N-Formylmethionine; 3-Phosphonooxypyruvate; S-Inosyl-L-homocysteine; S-Ribosyl-L-homocysteine; S-Methyl-5-thio-D-ribose 1-phosphate; S-Methyl-5-thio-D-ribulose 1-phosphate; Nicotianamine; Aminoacyl-L-methionine; S-Glutathionyl-L-cysteine; 3-Sulfinylpyruvate; 3-Sulfopyruvate; 3-Mercaptolactate; S-Sulfo-L-cysteine; Ethylene; 3-(Methylthio)propanoate; Sulfur dioxide; 1-Deoxy-D-xylulose 5-phosphate; HSO3-; (S)-3-Sulfolactate; (2R)-3-Sulfolactate; 1,2-Dihydroxy-5-(methylthio)pent-1-en-3-one; 2,3-Diketo-5-methylthiopentyl-1-phosphate; 2-Hydroxy-3-keto-5-methylthiopentenyl-1-phosphate; N-Acyl-L-homoserine lactone; 5'-S-Methyl-5'-thioinosine; gamma-L-Glutamyl-L-2-aminobutyrate; Ophthalmate; S-Methyl-1-thio-D-xylulose 5-phosphate

Modules complete in this genome:
  Cysteine biosynthesis, serine => cysteine (M00021)

Related pathways:
  Glycolysis / Gluconeogenesis; Alanine, aspartate and glutamate metabolism; Glycine, serine and threonine metabolism; Valine, leucine and isoleucine biosynthesis; Glutathione metabolism; Pyruvate metabolism; Propanoate metabolism; Pantothenate and CoA biosynthesis; Terpenoid backbone biosynthesis; Sulfur metabolism
